iCyj826 (Fxe/biomodels): Reactions with no subsystem (part 1 of 2)
Organism: an organism or community that the file does not name
281 reactions and 177 genes.

1. L-erythro-4-Hydroxyglutamate:2-oxoglutarate aminotransferase (rxn02339), EC 2.6.1.1
   2-Oxoglutarate + 4-Hydroxy-L-glutamate -> L-Glutamate + 4-Hydroxy-2-oxoglutarate  (cytosol)
   Genes: Cyan7822_4839 or Cyan7822_0269

2. 10-Formyltetrahydrofolate:L-glutamate ligase (ADP-forming) (rxn01210), EC 6.3.2.17
   L-Glutamate + ATP + 10-Formyltetrahydrofolate -> H+ + ADP + Phosphate + 10-Formyl-THF-L-glutamate  (cytosol)
   Genes: Cyan7822_2334

3. glutamate-5-semialdehyde dehydrogenase (rxn09412), EC 1.2.1.41
   NADH + L-Glutamyl 5-phosphate -> NAD + Phosphate + L-Glutamate5-semialdehyde  (cytosol)
   Genes: (Cyan7822_5466) or (Cyan7822_5491)

4. D1-pyrroline-5-carboxylate dehydrogenase, mitochondrial (rxn09487), EC 1.5.1.12
   H2O + NADP + L-Glutamate5-semialdehyde -> L-Glutamate + 2 H+ + NADPH  (cytosol)
   Genes: Cyan7822_5404

5. Carbonic acid hydro-lyase (CA), EC 4.2.1.1
   H+ + H2CO3 <-> H2O + CO2  (carboxysome)
   Genes: Cyan7822_1050 or Cyan7822_4951 or Cyan7822_1422

6. citrate hydro-lyase (rxn00973), EC 4.2.1.3
   Citrate <-> Isocitrate  (cytosol)
   Genes: Cyan7822_0752

7. cytosine 5-methyltransferase (rxn09888), EC 2.1.1.37
   S-Adenosyl-L-methionine + Cytosine <-> H+ + S-Adenosyl-homocysteine + 5-Methylcytosine  (cytosol)
   Genes: Cyan7822_2344 or Cyan7822_3972

8. precorrin-6Y C5,15-methyltransferase (decarboxylating) (rxn04051), EC 2.1.1.132
   2 S-Adenosyl-L-methionine + Cobalt-precorrin 6B <-> H+ + CO2 + 2 S-Adenosyl-homocysteine + Cobalt-precorrin 8  (cytosol)
   Genes: Cyan7822_2679

9. precorrin-5 C1-methyltransferase (rxn04049), EC 2.1.1.-
   H2O + S-Adenosyl-L-methionine + Cobalt-precorrin 5 <-> 2 H+ + S-Adenosyl-homocysteine + Acetaldehyde + Cobalt-precorrin 6  (cytosol)
   Genes: Cyan7822_2870 or Cyan7822_4910 or Cyan7822_3528 or Cyan7822_2811 or Cyan7822_5318

10. S-Adenosyl-L-methionine:tRNA (guanine-N7-)-methyltransferase (rxn11550), EC 2.1.1.33
   S-Adenosyl-L-methionine + tRNA guanine <-> S-Adenosyl-homocysteine + tRNA containing N7-methylguanine  (cytosol)
   Genes: Cyan7822_1380

11. S-Adenosyl-L-methionine:tRNA (guanine-N1-)-methyltransferase (rxn11548), EC 2.1.1.31
   S-Adenosyl-L-methionine + tRNA guanine <-> H+ + S-Adenosyl-homocysteine + tRNA containing N1-methylguanine  (cytosol)
   Genes: Cyan7822_2814

12. S-adenosyl-L-methionine:(E)-prop-1-ene-1,2,3-tricarboxylate (rxn04016), EC 2.1.1.144
   S-Adenosyl-L-methionine + trans-Aconitate <-> S-Adenosyl-homocysteine + (E)-3-(Methoxycarbonyl)pent-2-enedioate  (cytosol)
   Genes: Cyan7822_4844

13. Hexadecanoyl-ACP desaturase (n-C16:0ACP -> n-C16:1ACP) (DESAT161_ACP), EC 1.14.19.2
   O2 + H+ + NADPH + hexadecanoyl-acp -> 2 H2O + NADP + Hexadecenoyl-ACP  (cytosol)
   Genes: Cyan7822_5588

14. 1-hexadec-7-enoyl-sn-glycerol 3-phosphate O-acyltransferase (n-C16:1) (rxn08087), EC 2.3.1.51
   Hexadecenoyl-ACP + 1-hexadec-9-enoyl-sn-glycerol 3-phosphate -> ACP + 1,2-dihexadec-9-enoyl-sn-glycerol 3-phosphate  (cytosol)
   Genes: Cyan7822_2385

15. tetradecanoyl-ACP:[acyl-carrier-protein] transferase (rxn05457), EC 2.3.1.1
   CoA + Myristoyl-ACP <-> ACP + Myristoyl-CoA  (cytosol)
   Genes: Cyan7822_4461 and Cyan7822_5106

16. myristoyl-glycerol-3-phosphate O-acyltransferase (rxn10203), EC 2.3.1.15
   Glycerol-3-phosphate + Myristoyl-CoA -> CoA + 1-tetradecanoyl-sn-glycerol 3-phosphate  (cytosol)
   Genes: Cyan7822_2740 and Cyan7822_4015

17. 1-tetradecanoyl-sn-glycerol 3-phosphate O-acyltransferase (n-C14:0) (rxn08084), EC 2.3.1.51
   Myristoyl-ACP + 1-tetradecanoyl-sn-glycerol 3-phosphate -> ACP + 1,2-ditetradecanoyl-sn-glycerol 3-phosphate  (cytosol)
   Genes: Cyan7822_2385

18. UDP-2,3-bis(3-hydroxytetradecanoyl)glucosamine  acyl transferase (UGSAT)
   H+ + ACP + UDP-2,3-bis(3-hydroxytetradecanoyl)glucosamine <-> HMA + UDP-3-O-(beta-hydroxymyristoyl)-D-glucosamine  (cytosol)
   Genes: Cyan7822_2191

19. CDP-diacylglycerol synthetase (n-C14:0) (rxn08307), EC 2.7.7.41
   CTP + 1,2-ditetradecanoyl-sn-glycerol 3-phosphate <-> PPi + CDP-1,2-ditetradecanoylglycerol  (cytosol)
   Genes: Cyan7822_0104

20. Phosphatidylglycerol synthase (n-C14:0) (rxn09109), EC 2.7.8.5
   Glycerol-3-phosphate + CDP-1,2-ditetradecanoylglycerol <-> CMP + Phosphatidylglycerophosphate ditetradecanoyl  (cytosol)
   Genes: Cyan7822_0606

21. phosphatidylglycerol phosphate phosphatase (n-C14:0) (rxn09102), EC 3.1.3.27
   H2O + Phosphatidylglycerophosphate ditetradecanoyl -> H+ + Phosphate + Phosphatidylglycerol ditetradecanoyl  (cytosol)
   Genes: Cyan7822_4476

22. Biomass Formation Dark Phase
   30 H2O + 0.01592 NAD + 0.0005083 NADH + 30.1208 ATP + 0.001715 AMP + 1.286e-05 NADP + 0.0007349 NADPH + 0.14358 L-Alanyl-tRNA + 0.0727646 Asn-tRNA(Asn) + 0.0742772 L-Aspartyl-tRNA(Asp) + 0.120776 UTP + 0.01531 UDP-glucose + 0.033728 TTP + 0.003736 Acetyl-CoA + 0.008573 CoA + 0.0504848 L-Arginyl-tRNA + 0.0765566 L-Prolyl-tRNA(Pro) + 0.001041 FAD + 0.001408 Succinyl-CoA + 0.0160947 L-Cysteinyl-tRNA(Cys) + 0.0260067 L-Methionyl-tRNA + 0.001076 10-Formyltetrahydrofolate + 0.074024 GTP + 0.001076 5-10-Methylenetetrahydrofolate + 0.0695168 Gln-tRNA(Gln) + 0.0878717 L-Glutamyl-tRNA-Glu + 0.166772 Glycyl-tRNA(Gly) + 0.118381 L-Seryl-tRNA(Ser) + 0.0942921 L-Threonyl-tRNA(Thr) + 0.0238794 L-Histidyl-tRNA(His) + 0.074024 CTP + 0.000108673 1,2-Diacyl-3-beta-D-galactosyl-sn-glycerol (n-C14) + 2.2416e-05 Digalactosyl-diacylglycerol(n-C14) + 0.000999789 1,2-Diacyl-3-beta-D-galactosyl-sn-glycerol (n-C16) + 0.000206227 Digalactosyl-diacylglycerol(n-C16) + 0.000152142 1,2-Diacyl-3-beta-D-galactosyl-sn-glycerol (n-C16:1) + 3.13824e-05 Digalactosyl-diacylglycerol(n-C16:1) + 2.17345e-05 1,2-Diacyl-3-beta-D-galactosyl-sn-glycerol (n-C18:0) + 4.4832e-06 Digalactosyl-diacylglycerol(n-C18:0) + 8.69382e-05 1,2-Diacyl-3-beta-D-galactosyl-sn-glycerol (n-C18:1) + 1.79328e-05 Digalactosyl-diacylglycerol(n-C18:1) + 0.000108673 1,2-Diacyl-3-beta-D-galactosyl-sn-glycerol (n-C18:2) + 2.2416e-05 Digalactosyl-diacylglycerol(n-C18:2) + 0.000695505 1,2-Diacyl-3-beta-D-galactosyl-sn-glycerol (n-C18:3) + 0.000143462 Digalactosyl-diacylglycerol(n-C18:3) + 2.97684e-05 Phosphatidylglycerol (dioctadec-9-12-dienoyl, n-C18:2) + 0.000190518 Phosphatidylglycerol (dioctadec-9-12-15-trienoyl, n-C18:3) + 2.97684e-05 Phosphatidylglycerol ditetradecanoyl + 0.00027387 Phosphatidylglycerol dihexadecanoyl + 4.16758e-05 Phosphatidylglycerol dihexadec-9-enoyl + 5.95369e-06 Phosphatidylglycerol dioctadecanoyl + 2.38147e-05 Phosphatidylglycerol dioctadec-11-enoyl + 0.0746985 L-Lysyl-tRNA + 0.292671 dTDP-rhamnose + 0.000580869 Chlorophyll a + 0.000308517 (3Z)-Phycocyanobilin + 0.033728 dATP + 0.020672 dGTP + 0.020672 dCTP + 0.4114 Glycogen + 0.0354079 L-Tyrosyl-tRNA(Tyr) + 0.0488713 L-Phenylalanyl-tRNA(Phe) + 0.013654 L-Tryptophanyl-tRNA(Trp) + 0.111643 L-Isoleucyl-tRNA(Ile) + 0.164565 L-Leucyl-tRNA + 0.101207 L-Valyl-tRNA(Val) + 0.000657139 beta-Carotene + 0.000310088 Zeaxanthin + 0.000232391 (3R,2'S)-Myxol 2'-(2,4-di-O-methyl-alpha-L-fucoside) + 0.08798 Cyanophycin dimer + 1.84708e-05 Sulfoquinovosyldiacylglycerol (n-C14:0) + 0.000169931 Sulfoquinovosyldiacylglycerol (n-C16:0) + 2.58591e-05 Sulfoquinovosyldiacylglycerol (n-C16:1) + 3.69415e-06 Sulfoquinovosyldiacylglycerol (n-C18:0) + 1.47766e-05 Sulfoquinovosyldiacylglycerol (n-C18:1) + 1.84708e-05 Sulfoquinovosyldiacylglycerol (n-C18:2) + 0.000118213 Sulfoquinovosyldiacylglycerol (n-C18:3) + 0.000320229 Echinenone -> 30 ADP + 30 Phosphate + 0.14358 tRNA(Ala) + 0.0727646 tRNA(Asn) + 0.0742772 tRNA(Asp) + 0.0504848 tRNA(Arg) + 0.0765566 tRNA(Pro) + 0.0160947 tRNA(Cys) + 0.0260067 tRNA(Met) + 0.0695168 tRNA(Gln) + 0.0878717 tRNA-Glu + 0.166772 tRNA(Gly) + 0.118381 tRNA(Ser) + 0.0942921 tRNA(Thr) + 0.0238794 tRNA(His) + 0.0746985 tRNA(Lys) + 0.0354079 tRNA(Tyr) + 0.0488713 tRNA(Phe) + 0.013654 tRNA(Trp) + 0.111643 tRNA(Ile) + 0.164565 tRNA(Leu) + 0.101207 tRNA(Val)  (cytosol)

23. Lysyl-tRNA synthetase (rxn08857), EC 6.1.1.6
   ATP + L-Lysine + tRNA(Lys) -> PPi + AMP + L-Lysyl-tRNA  (cytosol)
   Genes: Cyan7822_3320

24. Biomass Formation Dark Phase
   30 H2O + 0.01592 NAD + 0.0005083 NADH + 30.1208 ATP + 0.001715 AMP + 1.286e-05 NADP + 0.0007349 NADPH + 0.273906 L-Alanyl-tRNA + 0.138812 Asn-tRNA(Asn) + 0.141698 L-Aspartyl-tRNA(Asp) + 0.120776 UTP + 0.01531 UDP-glucose + 0.033728 TTP + 0.003736 Acetyl-CoA + 0.008573 CoA + 0.0963094 L-Arginyl-tRNA + 0.146046 L-Prolyl-tRNA(Pro) + 0.001041 FAD + 0.001408 Succinyl-CoA + 0.0307037 L-Cysteinyl-tRNA(Cys) + 0.0496129 L-Methionyl-tRNA + 0.001076 10-Formyltetrahydrofolate + 0.074024 GTP + 0.001076 5-10-Methylenetetrahydrofolate + 0.132617 Gln-tRNA(Gln) + 0.167632 L-Glutamyl-tRNA-Glu + 0.318149 Glycyl-tRNA(Gly) + 0.225835 L-Seryl-tRNA(Ser) + 0.17988 L-Threonyl-tRNA(Thr) + 0.0455546 L-Histidyl-tRNA(His) + 0.074024 CTP + 0.000108673 1,2-Diacyl-3-beta-D-galactosyl-sn-glycerol (n-C14) + 2.2416e-05 Digalactosyl-diacylglycerol(n-C14) + 0.000999789 1,2-Diacyl-3-beta-D-galactosyl-sn-glycerol (n-C16) + 0.000206227 Digalactosyl-diacylglycerol(n-C16) + 0.000152142 1,2-Diacyl-3-beta-D-galactosyl-sn-glycerol (n-C16:1) + 3.13824e-05 Digalactosyl-diacylglycerol(n-C16:1) + 2.17345e-05 1,2-Diacyl-3-beta-D-galactosyl-sn-glycerol (n-C18:0) + 4.4832e-06 Digalactosyl-diacylglycerol(n-C18:0) + 8.69382e-05 1,2-Diacyl-3-beta-D-galactosyl-sn-glycerol (n-C18:1) + 1.79328e-05 Digalactosyl-diacylglycerol(n-C18:1) + 0.000108673 1,2-Diacyl-3-beta-D-galactosyl-sn-glycerol (n-C18:2) + 2.2416e-05 Digalactosyl-diacylglycerol(n-C18:2) + 0.000695505 1,2-Diacyl-3-beta-D-galactosyl-sn-glycerol (n-C18:3) + 0.000143462 Digalactosyl-diacylglycerol(n-C18:3) + 2.97684e-05 Phosphatidylglycerol (dioctadec-9-12-dienoyl, n-C18:2) + 0.000190518 Phosphatidylglycerol (dioctadec-9-12-15-trienoyl, n-C18:3) + 2.97684e-05 Phosphatidylglycerol ditetradecanoyl + 0.00027387 Phosphatidylglycerol dihexadecanoyl + 4.16758e-05 Phosphatidylglycerol dihexadec-9-enoyl + 5.95369e-06 Phosphatidylglycerol dioctadecanoyl + 2.38147e-05 Phosphatidylglycerol dioctadec-11-enoyl + 0.142502 L-Lysyl-tRNA + 0.292671 dTDP-rhamnose + 0.00119755 Chlorophyll a + 0.000911914 (3Z)-Phycocyanobilin + 0.033728 dATP + 0.020672 dGTP + 0.020672 dCTP + 0.4114 Glycogen + 0.0675473 L-Tyrosyl-tRNA(Tyr) + 0.0932313 L-Phenylalanyl-tRNA(Phe) + 0.0260477 L-Tryptophanyl-tRNA(Trp) + 0.21298 L-Isoleucyl-tRNA(Ile) + 0.31394 L-Leucyl-tRNA + 0.193071 L-Valyl-tRNA(Val) + 0.000864265 beta-Carotene + 0.000407825 Zeaxanthin + 0.000305639 (3R,2'S)-Myxol 2'-(2,4-di-O-methyl-alpha-L-fucoside) + 0.08798 Cyanophycin dimer + 1.84708e-05 Sulfoquinovosyldiacylglycerol (n-C14:0) + 0.000169931 Sulfoquinovosyldiacylglycerol (n-C16:0) + 2.58591e-05 Sulfoquinovosyldiacylglycerol (n-C16:1) + 3.69415e-06 Sulfoquinovosyldiacylglycerol (n-C18:0) + 1.47766e-05 Sulfoquinovosyldiacylglycerol (n-C18:1) + 1.84708e-05 Sulfoquinovosyldiacylglycerol (n-C18:2) + 0.000118213 Sulfoquinovosyldiacylglycerol (n-C18:3) + 0.000421163 Echinenone -> 30 ADP + 30 Phosphate + 0.273906 tRNA(Ala) + 0.138812 tRNA(Asn) + 0.141698 tRNA(Asp) + 0.0963094 tRNA(Arg) + 0.146046 tRNA(Pro) + 0.0307037 tRNA(Cys) + 0.0496129 tRNA(Met) + 0.132617 tRNA(Gln) + 0.167632 tRNA-Glu + 0.318149 tRNA(Gly) + 0.225835 tRNA(Ser) + 0.17988 tRNA(Thr) + 0.0455546 tRNA(His) + 0.142502 tRNA(Lys) + 0.0675473 tRNA(Tyr) + 0.0932313 tRNA(Phe) + 0.0260477 tRNA(Trp) + 0.21298 tRNA(Ile) + 0.31394 tRNA(Leu) + 0.193071 tRNA(Val)  (cytosol)

25. Biomass Formation Light Phase
   30 H2O + 0.01592 NAD + 0.0005083 NADH + 30.1208 ATP + 0.001715 AMP + 1.286e-05 NADP + 0.0007349 NADPH + 0.14358 L-Alanyl-tRNA + 0.0727646 Asn-tRNA(Asn) + 0.0742772 L-Aspartyl-tRNA(Asp) + 0.120776 UTP + 0.01531 UDP-glucose + 0.033728 TTP + 0.003736 Acetyl-CoA + 0.008573 CoA + 0.0504848 L-Arginyl-tRNA + 0.0765566 L-Prolyl-tRNA(Pro) + 0.001041 FAD + 0.001408 Succinyl-CoA + 0.0160947 L-Cysteinyl-tRNA(Cys) + 0.0260067 L-Methionyl-tRNA + 0.001076 10-Formyltetrahydrofolate + 0.074024 GTP + 0.001076 5-10-Methylenetetrahydrofolate + 0.0695168 Gln-tRNA(Gln) + 0.0878717 L-Glutamyl-tRNA-Glu + 0.166772 Glycyl-tRNA(Gly) + 0.118381 L-Seryl-tRNA(Ser) + 0.0942921 L-Threonyl-tRNA(Thr) + 0.0238794 L-Histidyl-tRNA(His) + 0.074024 CTP + 0.000108673 1,2-Diacyl-3-beta-D-galactosyl-sn-glycerol (n-C14) + 2.2416e-05 Digalactosyl-diacylglycerol(n-C14) + 0.000999789 1,2-Diacyl-3-beta-D-galactosyl-sn-glycerol (n-C16) + 0.000206227 Digalactosyl-diacylglycerol(n-C16) + 0.000152142 1,2-Diacyl-3-beta-D-galactosyl-sn-glycerol (n-C16:1) + 3.13824e-05 Digalactosyl-diacylglycerol(n-C16:1) + 2.17345e-05 1,2-Diacyl-3-beta-D-galactosyl-sn-glycerol (n-C18:0) + 4.4832e-06 Digalactosyl-diacylglycerol(n-C18:0) + 8.69382e-05 1,2-Diacyl-3-beta-D-galactosyl-sn-glycerol (n-C18:1) + 1.79328e-05 Digalactosyl-diacylglycerol(n-C18:1) + 0.000108673 1,2-Diacyl-3-beta-D-galactosyl-sn-glycerol (n-C18:2) + 2.2416e-05 Digalactosyl-diacylglycerol(n-C18:2) + 0.000695505 1,2-Diacyl-3-beta-D-galactosyl-sn-glycerol (n-C18:3) + 0.000143462 Digalactosyl-diacylglycerol(n-C18:3) + 2.97684e-05 Phosphatidylglycerol (dioctadec-9-12-dienoyl, n-C18:2) + 0.000190518 Phosphatidylglycerol (dioctadec-9-12-15-trienoyl, n-C18:3) + 2.97684e-05 Phosphatidylglycerol ditetradecanoyl + 0.00027387 Phosphatidylglycerol dihexadecanoyl + 4.16758e-05 Phosphatidylglycerol dihexadec-9-enoyl + 5.95369e-06 Phosphatidylglycerol dioctadecanoyl + 2.38147e-05 Phosphatidylglycerol dioctadec-11-enoyl + 0.0746985 L-Lysyl-tRNA + 0.292671 dTDP-rhamnose + 0.00102855 Chlorophyll a + 0.000806234 (3Z)-Phycocyanobilin + 0.033728 dATP + 0.020672 dGTP + 0.020672 dCTP + 0.4114 Glycogen + 0.0354079 L-Tyrosyl-tRNA(Tyr) + 0.0488713 L-Phenylalanyl-tRNA(Phe) + 0.013654 L-Tryptophanyl-tRNA(Trp) + 0.111643 L-Isoleucyl-tRNA(Ile) + 0.164565 L-Leucyl-tRNA + 0.101207 L-Valyl-tRNA(Val) + 0.000722704 beta-Carotene + 0.000341026 Zeaxanthin + 0.000255578 (3R,2'S)-Myxol 2'-(2,4-di-O-methyl-alpha-L-fucoside) + 0.08798 Cyanophycin dimer + 1.84708e-05 Sulfoquinovosyldiacylglycerol (n-C14:0) + 0.000169931 Sulfoquinovosyldiacylglycerol (n-C16:0) + 2.58591e-05 Sulfoquinovosyldiacylglycerol (n-C16:1) + 3.69415e-06 Sulfoquinovosyldiacylglycerol (n-C18:0) + 1.47766e-05 Sulfoquinovosyldiacylglycerol (n-C18:1) + 1.84708e-05 Sulfoquinovosyldiacylglycerol (n-C18:2) + 0.000118213 Sulfoquinovosyldiacylglycerol (n-C18:3) + 0.000352179 Echinenone -> 30 ADP + 30 Phosphate + 0.14358 tRNA(Ala) + 0.0727646 tRNA(Asn) + 0.0742772 tRNA(Asp) + 0.0504848 tRNA(Arg) + 0.0765566 tRNA(Pro) + 0.0160947 tRNA(Cys) + 0.0260067 tRNA(Met) + 0.0695168 tRNA(Gln) + 0.0878717 tRNA-Glu + 0.166772 tRNA(Gly) + 0.118381 tRNA(Ser) + 0.0942921 tRNA(Thr) + 0.0238794 tRNA(His) + 0.0746985 tRNA(Lys) + 0.0354079 tRNA(Tyr) + 0.0488713 tRNA(Phe) + 0.013654 tRNA(Trp) + 0.111643 tRNA(Ile) + 0.164565 tRNA(Leu) + 0.101207 tRNA(Val)  (cytosol)

26. Biomass Formation Light Phase
   30 H2O + 0.01592 NAD + 0.0005083 NADH + 30.1208 ATP + 0.001715 AMP + 1.286e-05 NADP + 0.0007349 NADPH + 0.273906 L-Alanyl-tRNA + 0.138812 Asn-tRNA(Asn) + 0.141698 L-Aspartyl-tRNA(Asp) + 0.120776 UTP + 0.01531 UDP-glucose + 0.033728 TTP + 0.003736 Acetyl-CoA + 0.008573 CoA + 0.0963094 L-Arginyl-tRNA + 0.146046 L-Prolyl-tRNA(Pro) + 0.001041 FAD + 0.001408 Succinyl-CoA + 0.0307037 L-Cysteinyl-tRNA(Cys) + 0.0496129 L-Methionyl-tRNA + 0.001076 10-Formyltetrahydrofolate + 0.074024 GTP + 0.001076 5-10-Methylenetetrahydrofolate + 0.132617 Gln-tRNA(Gln) + 0.167632 L-Glutamyl-tRNA-Glu + 0.318149 Glycyl-tRNA(Gly) + 0.225835 L-Seryl-tRNA(Ser) + 0.17988 L-Threonyl-tRNA(Thr) + 0.0455546 L-Histidyl-tRNA(His) + 0.074024 CTP + 0.000108673 1,2-Diacyl-3-beta-D-galactosyl-sn-glycerol (n-C14) + 2.2416e-05 Digalactosyl-diacylglycerol(n-C14) + 0.000999789 1,2-Diacyl-3-beta-D-galactosyl-sn-glycerol (n-C16) + 0.000206227 Digalactosyl-diacylglycerol(n-C16) + 0.000152142 1,2-Diacyl-3-beta-D-galactosyl-sn-glycerol (n-C16:1) + 3.13824e-05 Digalactosyl-diacylglycerol(n-C16:1) + 2.17345e-05 1,2-Diacyl-3-beta-D-galactosyl-sn-glycerol (n-C18:0) + 4.4832e-06 Digalactosyl-diacylglycerol(n-C18:0) + 8.69382e-05 1,2-Diacyl-3-beta-D-galactosyl-sn-glycerol (n-C18:1) + 1.79328e-05 Digalactosyl-diacylglycerol(n-C18:1) + 0.000108673 1,2-Diacyl-3-beta-D-galactosyl-sn-glycerol (n-C18:2) + 2.2416e-05 Digalactosyl-diacylglycerol(n-C18:2) + 0.000695505 1,2-Diacyl-3-beta-D-galactosyl-sn-glycerol (n-C18:3) + 0.000143462 Digalactosyl-diacylglycerol(n-C18:3) + 2.97684e-05 Phosphatidylglycerol (dioctadec-9-12-dienoyl, n-C18:2) + 0.000190518 Phosphatidylglycerol (dioctadec-9-12-15-trienoyl, n-C18:3) + 2.97684e-05 Phosphatidylglycerol ditetradecanoyl + 0.00027387 Phosphatidylglycerol dihexadecanoyl + 4.16758e-05 Phosphatidylglycerol dihexadec-9-enoyl + 5.95369e-06 Phosphatidylglycerol dioctadecanoyl + 2.38147e-05 Phosphatidylglycerol dioctadec-11-enoyl + 0.142502 L-Lysyl-tRNA + 0.292671 dTDP-rhamnose + 0.00196981 Chlorophyll a + 0.00144372 (3Z)-Phycocyanobilin + 0.033728 dATP + 0.020672 dGTP + 0.020672 dCTP + 0.4114 Glycogen + 0.0675473 L-Tyrosyl-tRNA(Tyr) + 0.0932313 L-Phenylalanyl-tRNA(Phe) + 0.0260477 L-Tryptophanyl-tRNA(Trp) + 0.21298 L-Isoleucyl-tRNA(Ile) + 0.31394 L-Leucyl-tRNA + 0.193071 L-Valyl-tRNA(Val) + 0.000961122 beta-Carotene + 0.00045353 Zeaxanthin + 0.000339892 (3R,2'S)-Myxol 2'-(2,4-di-O-methyl-alpha-L-fucoside) + 0.08798 Cyanophycin dimer + 1.84708e-05 Sulfoquinovosyldiacylglycerol (n-C14:0) + 0.000169931 Sulfoquinovosyldiacylglycerol (n-C16:0) + 2.58591e-05 Sulfoquinovosyldiacylglycerol (n-C16:1) + 3.69415e-06 Sulfoquinovosyldiacylglycerol (n-C18:0) + 1.47766e-05 Sulfoquinovosyldiacylglycerol (n-C18:1) + 1.84708e-05 Sulfoquinovosyldiacylglycerol (n-C18:2) + 0.000118213 Sulfoquinovosyldiacylglycerol (n-C18:3) + 0.000468362 Echinenone -> 30 ADP + 30 Phosphate + 0.273906 tRNA(Ala) + 0.138812 tRNA(Asn) + 0.141698 tRNA(Asp) + 0.0963094 tRNA(Arg) + 0.146046 tRNA(Pro) + 0.0307037 tRNA(Cys) + 0.0496129 tRNA(Met) + 0.132617 tRNA(Gln) + 0.167632 tRNA-Glu + 0.318149 tRNA(Gly) + 0.225835 tRNA(Ser) + 0.17988 tRNA(Thr) + 0.0455546 tRNA(His) + 0.142502 tRNA(Lys) + 0.0675473 tRNA(Tyr) + 0.0932313 tRNA(Phe) + 0.0260477 tRNA(Trp) + 0.21298 tRNA(Ile) + 0.31394 tRNA(Leu) + 0.193071 tRNA(Val)  (cytosol)

27. Phosphatidate phosphatase (n-C14:0) (rxn09063), EC 3.1.3.4
   H2O + 1,2-ditetradecanoyl-sn-glycerol 3-phosphate -> H+ + Phosphate + 1,2-Diacyl-sn-glycerol ditetradecanoyl  (cytosol)
   Genes: Cyan7822_0383

28. Galactosyltransferase (n-C14:0) (GaT_140), EC 2.4.1.6
   UDP-galactose + 1,2-Diacyl-sn-glycerol ditetradecanoyl -> H+ + UDP + 1,2-Diacyl-3-beta-D-galactosyl-sn-glycerol (n-C14)  (cytosol)
   Genes: Cyan7822_2203

29. Digalactosyldiacylglycerol synthase (n-C14:0) (DGaS_140), EC 2.4.1.241
   UDP-galactose + 1,2-Diacyl-3-beta-D-galactosyl-sn-glycerol (n-C14) -> UDP + Digalactosyl-diacylglycerol(n-C14)  (cytosol)
   Genes: Cyan7822_2203

30. diacylglycerol kinase (n-C14:0) (rxn08295), EC 2.7.1.107
   ATP + 1,2-Diacyl-sn-glycerol ditetradecanoyl -> ADP + 1,2-ditetradecanoyl-sn-glycerol 3-phosphate  (cytosol)
   Genes: Cyan7822_5561

31. Sulfoquinovosyltransferase (n-C14:0) (SQVT_140), EC 2.4.1.-
   H2O + UDP-6-sulfoquinovose + 1,2-Diacyl-sn-glycerol ditetradecanoyl -> H+ + UDP + Sulfoquinovosyldiacylglycerol (n-C14:0)  (cytosol)
   Genes: Cyan7822_3817

32. myristoyl-1-acylglycerol-3-phosphate O-acyltransferase (rxn10212), EC 2.3.1.51
   1-tetradecanoyl-sn-glycerol 3-phosphate + Myristoyl-CoA -> CoA + 1,2-ditetradecanoyl-sn-glycerol 3-phosphate  (cytosol)
   Genes: Cyan7822_2385

33. Lysophospholipase L1 (2-acylglycerophosphotidate, n-C14:0) (periplasm) (rxn08797), EC 3.1.1.5
   H2O + 1-tetradecanoyl-sn-glycerol 3-phosphate <-> H+ + Glycerol-3-phosphate + Myristic acid  (cytosol)
   Genes: Cyan7822_5079

34. glycerol-3-phosphate acyltransferase (C18:2) (G3P_AT182), EC 2.3.1.15
   Glycerol-3-phosphate + Octadecynoyl-ACP -> ACP + 1-octadec-9-12-dienoyl-sn-glycerol 3-phosphate  (cytosol)
   Genes: Cyan7822_4015

35. Linoleoyl-G3P O-acyltransferase (n-C18:2) (AG3P_OAT182), EC 2.3.1.51
   Octadecynoyl-ACP + 1-octadec-9-12-dienoyl-sn-glycerol 3-phosphate -> ACP + 1,2-dioctadec-9-12-dienoyl-sn-glycerol 3-phosphate  (cytosol)
   Genes: Cyan7822_2385

36. CDP-diacylglycerol synthetase (n-C18:2) (CDGS_182), EC 2.7.7.41
   1,2-dioctadec-9-12-dienoyl-sn-glycerol 3-phosphate + CTP -> PPi + CDP-1,2-dioctadec-9-12-dienoylglycerol  (cytosol)
   Genes: Cyan7822_0104

37. Phosphatidylglycerol synthase (n-C16:0) (PGPS_182), EC 2.7.8.5
   Glycerol-3-phosphate + CDP-1,2-dioctadec-9-12-dienoylglycerol -> Phosphatidylglycerophosphate (dioctadec-9-12-dienoyl, n-C18:2) + CMP  (cytosol)
   Genes: Cyan7822_0606

38. phosphatidylglycerol phosphate phosphatase (n-C18:2) (PGP_Phos182), EC 3.1.3.27
   H2O + Phosphatidylglycerophosphate (dioctadec-9-12-dienoyl, n-C18:2) -> H+ + Phosphate + Phosphatidylglycerol (dioctadec-9-12-dienoyl, n-C18:2)  (cytosol)
   Genes: Cyan7822_4476

39. Phosphatidate phosphatase (n-C18:2) (P_Phos182), EC 3.1.3.4
   H2O + 1,2-dioctadec-9-12-dienoyl-sn-glycerol 3-phosphate -> H+ + Phosphate + cp_DLiGl  (cytosol)
   Genes: Cyan7822_0383

40. diacylglycerol kinase (n-C18:2) (DAGK182), EC 2.7.1.107
   ATP + cp_DLiGl -> ADP + 1,2-dioctadec-9-12-dienoyl-sn-glycerol 3-phosphate  (cytosol)
   Genes: Cyan7822_5561

41. Galactosyltransferase (n-C18:2) (GaT_182), EC 2.4.1.6
   UDP-galactose + cp_DLiGl -> H+ + UDP + 1,2-Diacyl-3-beta-D-galactosyl-sn-glycerol (n-C18:2)  (cytosol)
   Genes: Cyan7822_2203

42. Digalactosyldiacylglycerol synthase (n-C18:2) (DGaS_182), EC 2.4.1.241
   UDP-galactose + 1,2-Diacyl-3-beta-D-galactosyl-sn-glycerol (n-C18:2) -> UDP + Digalactosyl-diacylglycerol(n-C18:2)  (cytosol)
   Genes: Cyan7822_2203

43. Sulfoquinovosyltransferase (n-C18:2) (SQVT_182), EC 2.4.1.-
   H2O + UDP-6-sulfoquinovose + cp_DLiGl -> H+ + UDP + Sulfoquinovosyldiacylglycerol (n-C18:2)  (cytosol)
   Genes: Cyan7822_3817

44. glycerol-3-phosphate acyltransferase (C18:3) (G3P_AT183), EC 2.3.1.15
   Glycerol-3-phosphate + alpha-Linolenoyl-ACP -> ACP + 1-octadec-9-12-15-trienoyl-sn-glycerol 3-phosphate  (cytosol)
   Genes: Cyan7822_4015

45. Linolenoyl-G3P O-acyltransferase (n-C18:3) (AG3P_OAT183), EC 2.3.1.51
   alpha-Linolenoyl-ACP + 1-octadec-9-12-15-trienoyl-sn-glycerol 3-phosphate -> ACP + 1,2-dioctadec-9-12-15-trienoyl-sn-glycerol 3-phosphate  (cytosol)
   Genes: Cyan7822_2385

46. CDP-diacylglycerol synthetase (n-C18:3) (CDGS_183), EC 2.7.7.41
   1,2-dioctadec-9-12-15-trienoyl-sn-glycerol 3-phosphate + CTP -> PPi + CDP-1,2-dioctadec-9-12-15-trienoylglycerol  (cytosol)
   Genes: Cyan7822_0104

47. Phosphatidylglycerol synthase (n-C16:0) (PGPS_183), EC 2.7.8.5
   Glycerol-3-phosphate + CDP-1,2-dioctadec-9-12-15-trienoylglycerol -> Phosphatidylglycerophosphate (dioctadec-9-12-15-trienoyl, n-C18:3) + CMP  (cytosol)
   Genes: Cyan7822_0606

48. phosphatidylglycerol phosphate phosphatase (n-C18:3) (PGP_Phos183), EC 3.1.3.27
   H2O + Phosphatidylglycerophosphate (dioctadec-9-12-15-trienoyl, n-C18:3) -> H+ + Phosphate + Phosphatidylglycerol (dioctadec-9-12-15-trienoyl, n-C18:3)  (cytosol)
   Genes: Cyan7822_4476

49. Phosphatidate phosphatase (n-C18:3) (P_Phos183), EC 3.1.3.4
   H2O + 1,2-dioctadec-9-12-15-trienoyl-sn-glycerol 3-phosphate -> H+ + Phosphate + cp_DaLGl  (cytosol)
   Genes: Cyan7822_0383

50. diacylglycerol kinase (n-C18:3) (DAGK183), EC 2.7.1.107
   ATP + cp_DaLGl -> ADP + 1,2-dioctadec-9-12-15-trienoyl-sn-glycerol 3-phosphate  (cytosol)
   Genes: Cyan7822_5561

51. Galactosyltransferase (n-C18:3) (GaT_183), EC 2.4.1.6
   UDP-galactose + cp_DaLGl -> H+ + UDP + 1,2-Diacyl-3-beta-D-galactosyl-sn-glycerol (n-C18:3)  (cytosol)
   Genes: Cyan7822_2203

52. Digalactosyldiacylglycerol synthase (n-C18:3) (DGaS_183), EC 2.4.1.241
   UDP-galactose + 1,2-Diacyl-3-beta-D-galactosyl-sn-glycerol (n-C18:3) -> UDP + Digalactosyl-diacylglycerol(n-C18:3)  (cytosol)
   Genes: Cyan7822_2203

53. Sulfoquinovosyltransferase (n-C18:3) (SQVT_183), EC 2.4.1.-
   H2O + UDP-6-sulfoquinovose + cp_DaLGl -> H+ + UDP + Sulfoquinovosyldiacylglycerol (n-C18:3)  (cytosol)
   Genes: Cyan7822_3817

54. glycerol-3-phosphate acyltransferase (C14:0) (rxn08547), EC 2.3.1.15
   Myristoyl-ACP + Glycerol-3-phosphate -> ACP + 1-tetradecanoyl-sn-glycerol 3-phosphate  (cytosol)
   Genes: Cyan7822_4015

55. glycerol-3-phosphate acyltransferase (C16:0) (rxn08549), EC 2.3.1.15
   hexadecanoyl-acp + Glycerol-3-phosphate -> ACP + 1-hexadecanoyl-sn-glycerol 3-phosphate  (cytosol)
   Genes: Cyan7822_4015

56. 1-hexadecanoyl-sn-glycerol 3-phosphate O-acyltransferase (n-C16:0) (rxn08086), EC 2.3.1.51
   hexadecanoyl-acp + 1-hexadecanoyl-sn-glycerol 3-phosphate -> ACP + 1,2-dihexadecanoyl-sn-glycerol 3-phosphate  (cytosol)
   Genes: Cyan7822_2385

57. CDP-diacylglycerol synthetase (n-C16:0) (rxn08309), EC 2.7.7.41
   CTP + 1,2-dihexadecanoyl-sn-glycerol 3-phosphate -> PPi + CDP-1,2-dihexadecanoylglycerol  (cytosol)
   Genes: Cyan7822_0104

58. Phosphatidylglycerol synthase (n-C16:0) (rxn09111), EC 2.7.8.5
   Glycerol-3-phosphate + CDP-1,2-dihexadecanoylglycerol -> CMP + Phosphatidylglycerophosphate dihexadecanoyl  (cytosol)
   Genes: Cyan7822_0606

59. phosphatidylglycerol phosphate phosphatase (n-C16:0) (rxn09104), EC 3.1.3.27
   H2O + Phosphatidylglycerophosphate dihexadecanoyl -> H+ + Phosphate + Phosphatidylglycerol dihexadecanoyl  (cytosol)
   Genes: Cyan7822_4476

60. Phosphatidate phosphatase (n-C16:0) (rxn09065), EC 3.1.3.4
   H2O + 1,2-dihexadecanoyl-sn-glycerol 3-phosphate -> H+ + Phosphate + 1,2-Diacyl-sn-glycerol dihexadecanoyl  (cytosol)
   Genes: Cyan7822_0383

61. Galactosyltransferase (n-C16:0) (GaT_160), EC 2.4.1.6
   UDP-galactose + 1,2-Diacyl-sn-glycerol dihexadecanoyl -> H+ + UDP + 1,2-Diacyl-3-beta-D-galactosyl-sn-glycerol (n-C16)  (cytosol)
   Genes: Cyan7822_2203

62. Digalactosyldiacylglycerol synthase (n-C16:0) (DGaS_160), EC 2.4.1.241
   UDP-galactose + 1,2-Diacyl-3-beta-D-galactosyl-sn-glycerol (n-C16) -> UDP + Digalactosyl-diacylglycerol(n-C16)  (cytosol)
   Genes: Cyan7822_2203

63. diacylglycerol kinase (n-C16:0) (rxn08297), EC 2.7.1.107
   ATP + 1,2-Diacyl-sn-glycerol dihexadecanoyl -> ADP + 1,2-dihexadecanoyl-sn-glycerol 3-phosphate  (cytosol)
   Genes: Cyan7822_5561

64. Sulfoquinovosyltransferase (n-C16:0) (SQVT_160), EC 2.4.1.-
   H2O + UDP-6-sulfoquinovose + 1,2-Diacyl-sn-glycerol dihexadecanoyl -> H+ + UDP + Sulfoquinovosyldiacylglycerol (n-C16:0)  (cytosol)
   Genes: Cyan7822_3817

65. Lysophospholipase L1 (2-acylglycerophosphotidate, n-C16:0) (periplasm) (rxn08799), EC 3.1.1.5
   H2O + 1-hexadecanoyl-sn-glycerol 3-phosphate <-> H+ + Glycerol-3-phosphate + Palmitate  (cytosol)
   Genes: Cyan7822_5079

66. glycerol-3-phosphate acyltransferase (C16:1) (rxn08550), EC 2.3.1.15
   Hexadecenoyl-ACP + Glycerol-3-phosphate -> ACP + 1-hexadec-9-enoyl-sn-glycerol 3-phosphate  (cytosol)
   Genes: Cyan7822_4015

67. Lysophospholipase L1 (2-acylglycerophosphotidate, n-C16:1) (periplasm) (rxn08800), EC 3.1.1.5
   H2O + 1-hexadec-9-enoyl-sn-glycerol 3-phosphate <-> H+ + Glycerol-3-phosphate + hexadecenoate  (cytosol)
   Genes: Cyan7822_5079

68. glycerol-3-phosphate acyltransferase (C18:0) (rxn08551_mod), EC 2.3.1.15
   Stearoyl-[acyl-carrier protein] + Glycerol-3-phosphate -> ACP + 1-octadecanoyl-sn-glycerol 3-phosphate  (cytosol)
   Genes: Cyan7822_4015

69. 1-octadecanoyl-sn-glycerol 3-phosphate O-acyltransferase (n-C18:0) (rxn08088_mod), EC 2.3.1.51
   Stearoyl-[acyl-carrier protein] + 1-octadecanoyl-sn-glycerol 3-phosphate -> ACP + 1,2-dioctadecanoyl-sn-glycerol 3-phosphate  (cytosol)
   Genes: Cyan7822_2385

70. CDP-diacylglycerol synthetase (n-C18:0) (rxn08311), EC 2.7.7.41
   CTP + 1,2-dioctadecanoyl-sn-glycerol 3-phosphate -> PPi + CDP-1,2-dioctadecanoylglycerol  (cytosol)
   Genes: Cyan7822_0104

71. Phosphatidylglycerol synthase (n-C18:0) (rxn09113), EC 2.7.8.5
   Glycerol-3-phosphate + CDP-1,2-dioctadecanoylglycerol -> CMP + Phosphatidylglycerophosphate dioctadecanoyl  (cytosol)
   Genes: Cyan7822_0606

72. phosphatidylglycerol phosphate phosphatase (n-C18:0) (rxn09106), EC 3.1.3.27
   H2O + Phosphatidylglycerophosphate dioctadecanoyl -> H+ + Phosphate + Phosphatidylglycerol dioctadecanoyl  (cytosol)
   Genes: Cyan7822_4476

73. Phosphatidate phosphatase (n-C18:0) (rxn09067), EC 3.1.3.4
   H2O + 1,2-dioctadecanoyl-sn-glycerol 3-phosphate -> H+ + Phosphate + 1,2-Diacyl-sn-glycerol dioctadecanoyl  (cytosol)
   Genes: Cyan7822_0383

74. Galactosyltransferase (n-C18:0) (GaT_180), EC 2.4.1.6
   UDP-galactose + 1,2-Diacyl-sn-glycerol dioctadecanoyl -> H+ + UDP + 1,2-Diacyl-3-beta-D-galactosyl-sn-glycerol (n-C18:0)  (cytosol)
   Genes: Cyan7822_2203

75. Digalactosyldiacylglycerol synthase (n-C18:0) (DGaS_180), EC 2.4.1.241
   UDP-galactose + 1,2-Diacyl-3-beta-D-galactosyl-sn-glycerol (n-C18:0) -> UDP + Digalactosyl-diacylglycerol(n-C18:0)  (cytosol)
   Genes: Cyan7822_2203

76. diacylglycerol kinase (n-C18:0) (rxn08299), EC 2.7.1.107
   ATP + 1,2-Diacyl-sn-glycerol dioctadecanoyl -> ADP + 1,2-dioctadecanoyl-sn-glycerol 3-phosphate  (cytosol)
   Genes: Cyan7822_5561

77. Sulfoquinovosyltransferase (n-C18:0) (SQVT_180), EC 2.4.1.-
   H2O + UDP-6-sulfoquinovose + 1,2-Diacyl-sn-glycerol dioctadecanoyl -> H+ + UDP + Sulfoquinovosyldiacylglycerol (n-C18:0)  (cytosol)
   Genes: Cyan7822_3817

78. Lysophospholipase L1 (2-acylglycerophosphotidate, n-C18:0) (periplasm) (rxn08801), EC 3.1.1.5
   H2O + 1-octadecanoyl-sn-glycerol 3-phosphate <-> H+ + Glycerol-3-phosphate + ocdca  (cytosol)
   Genes: Cyan7822_5079

79. glycerol-3-phosphate acyltransferase (C18:1) (rxn08552), EC 2.3.1.15
   Octadecenoyl-ACP + Glycerol-3-phosphate -> ACP + 1-octadec-11-enoyl-sn-glycerol 3-phosphate  (cytosol)
   Genes: Cyan7822_4015

80. 1-octadec-7-enoyl-sn-glycerol 3-phosphate O-acyltransferase (n-C18:1) (rxn08089), EC 2.3.1.51
   Octadecenoyl-ACP + 1-octadec-11-enoyl-sn-glycerol 3-phosphate -> ACP + 1,2-dioctadec-11-enoyl-sn-glycerol 3-phosphate  (cytosol)
   Genes: Cyan7822_2385

81. CDP-diacylglycerol synthetase (n-C18:1) (rxn08312), EC 2.7.7.41
   CTP + 1,2-dioctadec-11-enoyl-sn-glycerol 3-phosphate -> PPi + CDP-1,2-dioctadec-11-enoylglycerol  (cytosol)
   Genes: Cyan7822_0104

82. Phosphatidylglycerol synthase (n-C18:1) (rxn09114), EC 2.7.8.5
   Glycerol-3-phosphate + CDP-1,2-dioctadec-11-enoylglycerol -> CMP + Phosphatidylglycerophosphate dioctadec-11-enoyl  (cytosol)
   Genes: Cyan7822_0606

83. phosphatidylglycerol phosphate phosphatase (n-C18:1) (rxn09107), EC 3.1.3.27
   H2O + Phosphatidylglycerophosphate dioctadec-11-enoyl -> H+ + Phosphate + Phosphatidylglycerol dioctadec-11-enoyl  (cytosol)
   Genes: Cyan7822_4476

84. cyclopropane fatty acid synthase (Phosphatidylglycerol, n-C18:0) (rxn08209), EC 2.1.1.79
   2 S-Adenosyl-L-methionine + Phosphatidylglycerol dioctadec-11-enoyl -> 2 H+ + 2 S-Adenosyl-homocysteine + cyclopropane phosphatidylglycerol dioctadec-11,12-cyclo-anoyl  (cytosol)
   Genes: Cyan7822_6097

85. Phosphatidate phosphatase (n-C18:1) (rxn09068), EC 3.1.3.4
   H2O + 1,2-dioctadec-11-enoyl-sn-glycerol 3-phosphate -> H+ + Phosphate + 1,2-Diacyl-sn-glycerol dioctadec-11-enoyl  (cytosol)
   Genes: Cyan7822_0383

86. Galactosyltransferase (n-C18:1) (GaT_181), EC 2.4.1.6
   UDP-galactose + 1,2-Diacyl-sn-glycerol dioctadec-11-enoyl -> H+ + UDP + 1,2-Diacyl-3-beta-D-galactosyl-sn-glycerol (n-C18:1)  (cytosol)
   Genes: Cyan7822_2203

87. Digalactosyldiacylglycerol synthase (n-C18:1) (DGaS_181), EC 2.4.1.241
   UDP-galactose + 1,2-Diacyl-3-beta-D-galactosyl-sn-glycerol (n-C18:1) -> UDP + Digalactosyl-diacylglycerol(n-C18:1)  (cytosol)
   Genes: Cyan7822_2203

88. diacylglycerol kinase (n-C18:1) (rxn08300), EC 2.7.1.107
   ATP + 1,2-Diacyl-sn-glycerol dioctadec-11-enoyl -> ADP + 1,2-dioctadec-11-enoyl-sn-glycerol 3-phosphate  (cytosol)
   Genes: Cyan7822_5561

89. Sulfoquinovosyltransferase (n-C18:1) (SQVT_181), EC 2.4.1.-
   H2O + UDP-6-sulfoquinovose + 1,2-Diacyl-sn-glycerol dioctadec-11-enoyl -> H+ + UDP + Sulfoquinovosyldiacylglycerol (n-C18:1)  (cytosol)
   Genes: Cyan7822_3817

90. Lysophospholipase L1 (2-acylglycerophosphotidate, n-C18:1) (periplasm) (rxn08802), EC 3.1.1.5
   H2O + 1-octadec-11-enoyl-sn-glycerol 3-phosphate <-> H+ + Glycerol-3-phosphate + octadecenoate  (cytosol)
   Genes: Cyan7822_5079

91. Phosphatidylglycerol synthase (n-C16:1) (rxn09112), EC 2.7.8.5
   Glycerol-3-phosphate + CDP-1,2-dihexadec-9-enoylglycerol -> CMP + Phosphatidylglycerophosphate dihexadec-9-enoyl  (cytosol)
   Genes: Cyan7822_0606

92. phosphatidylglycerol phosphate phosphatase (n-C16:1) (rxn09105), EC 3.1.3.27
   H2O + Phosphatidylglycerophosphate dihexadec-9-enoyl -> H+ + Phosphate + Phosphatidylglycerol dihexadec-9-enoyl  (cytosol)
   Genes: Cyan7822_4476

93. cyclopropane fatty acid synthase (Phosphatidylglycerol, n-C16:0) (rxn08207), EC 2.1.1.79
   2 S-Adenosyl-L-methionine + Phosphatidylglycerol dihexadec-9-enoyl -> 2 H+ + 2 S-Adenosyl-homocysteine + cyclopropane phosphatidylglycerol dihexadec-9,10-cyclo-anoyl  (cytosol)
   Genes: Cyan7822_6097

94. Lysophospholipase L1 (2-acylglycerophosphotidate, n-C12:0) (periplasm) (rxn08796), EC 3.1.1.5
   H2O + 1-dodecanoyl-sn-glycerol 3-phosphate <-> H+ + Glycerol-3-phosphate + ddca  (cytosol)
   Genes: Cyan7822_5079

95. Lysophospholipase L2 (2-acylglycerophosphotidate, n-C12:0) (rxn08817), EC 3.1.1.5
   H2O + 2-dodecanoyl-sn-glycerol 3-phosphate <-> H+ + Glycerol-3-phosphate + ddca  (cytosol)
   Genes: Cyan7822_5079

96. Lysophospholipase L2 (2-acylglycerophosphotidate, n-C14:0) (rxn08818), EC 3.1.1.5
   H2O + 2-tetradecanoyl-sn-glycerol 3-phosphate <-> H+ + Glycerol-3-phosphate + Myristic acid  (cytosol)
   Genes: Cyan7822_5079

97. Lysophospholipase L2 (2-acylglycerophosphotidate, n-C16:0) (rxn08820), EC 3.1.1.5
   H2O + 2-hexadecanoyl-sn-glycerol 3-phosphate <-> H+ + Glycerol-3-phosphate + Palmitate  (cytosol)
   Genes: Cyan7822_5079

98. Lysophospholipase L2 (2-acylglycerophosphotidate, n-C16:1) (rxn08821), EC 3.1.1.5
   H2O + 2-hexadec-9-enoyl-sn-glycerol 3-phosphate <-> H+ + Glycerol-3-phosphate + hexadecenoate  (cytosol)
   Genes: Cyan7822_5079

99. Lysophospholipase L2 (2-acylglycerophosphotidate, n-C18:0) (rxn08822), EC 3.1.1.5
   H2O + 2-octadecanoyl-sn-glycerol 3-phosphate <-> H+ + Glycerol-3-phosphate + ocdca  (cytosol)
   Genes: Cyan7822_5079

100. Lysophospholipase L2 (2-acylglycerophosphotidate, n-C18:1) (rxn08823), EC 3.1.1.5
   H2O + 2-octadec-11-enoyl-sn-glycerol 3-phosphate <-> H+ + Glycerol-3-phosphate + octadecenoate  (cytosol)
   Genes: Cyan7822_5079

101. Lysophospholipase L1 (2-acylglycerophosphoethanolamine, n-C18:1) (periplasm) (rxn08809), EC 3.1.1.5
   H2O + L-2-Lysophosphatidylethanolamine <-> H+ + Glycerophosphoethanolamine + octadecenoate  (cytosol)
   Genes: Cyan7822_5079

102. Lysophospholipase L1 (2-acylglycerophosphoethanolamine, n-C12:0) (periplasm) (rxn08803), EC 3.1.1.5
   H2O + 1-Acyl-sn-glycero-3-phosphoethanolamine dodecanoyl <-> H+ + Glycerophosphoethanolamine + ddca  (cytosol)
   Genes: Cyan7822_5079

103. Lysophospholipase L1 (2-acylglycerophosphoethanolamine, n-C14:0) (periplasm) (rxn08804), EC 3.1.1.5
   H2O + 1-Acyl-sn-glycero-3-phosphoethanolamine tetradecanoyl <-> H+ + Glycerophosphoethanolamine + Myristic acid  (cytosol)
   Genes: Cyan7822_5079

104. Lysophospholipase L1 (2-acylglycerophosphoethanolamine, n-C14:1) (periplasm) (rxn08805), EC 3.1.1.5
   H2O + 1-Acyl-sn-glycero-3-phosphoethanolamine tetradec-7-enoyl <-> H+ + Glycerophosphoethanolamine + tetradecenoate  (cytosol)
   Genes: Cyan7822_5079

105. Lysophospholipase L1 (2-acylglycerophosphoethanolamine, n-C16:0) (periplasm) (rxn08806), EC 3.1.1.5
   H2O + 1-Acyl-sn-glycero-3-phosphoethanolamine hexadecanoyl <-> H+ + Glycerophosphoethanolamine + Palmitate  (cytosol)
   Genes: Cyan7822_5079

106. Lysophospholipase L1 (2-acylglycerophosphoglycerol, n-C16:0) (periplasm) (rxn08813), EC 3.1.1.5
   H2O + 1-Acyl-sn-glycero-3-phosphoglycerol hexadecanoyl <-> H+ + Palmitate + Glycerophosphoglycerol  (cytosol)
   Genes: Cyan7822_5079

107. Lysophospholipase L2 (2-acylglycerophosphoethanolamine, n-C16:0) (rxn08841), EC 3.1.1.5
   H2O + 2-Acyl-sn-glycero-3-phosphoethanolamine (n-C16:0) <-> H+ + Glycerophosphoethanolamine + Palmitate  (cytosol)
   Genes: Cyan7822_5079

108. Lysophospholipase L2 (2-acylglycerophosphoglycerol, n-C16:0) (rxn08848), EC 3.1.1.5
   H2O + 2-Acyl-sn-glycero-3-phosphoglycerol hexadecanoyl <-> H+ + Palmitate + Glycerophosphoglycerol  (cytosol)
   Genes: Cyan7822_5079

109. Lysophospholipase L1 (2-acylglycerophosphoglycerol, n-C12:0) (periplasm) (rxn08810), EC 3.1.1.5
   H2O + 1-Acyl-sn-glycero-3-phosphoglycerol dodecanoyl <-> H+ + ddca + Glycerophosphoglycerol  (cytosol)
   Genes: Cyan7822_5079

110. Lysophospholipase L2 (2-acylglycerophosphoethanolamine, n-C12:0) (rxn08838), EC 3.1.1.5
   H2O + 2-Acyl-sn-glycero-3-phosphoethanolamine dodecanoyl <-> H+ + Glycerophosphoethanolamine + ddca  (cytosol)
   Genes: Cyan7822_5079